AGORA2 Escherichia coli DEC3C: Transport, periplasmatic (part 2 of 6)
Organism: Escherichia coli DEC3C
1140 reactions.

- L-alanyl-L-glutamine [extracellular space] ⇌ L-alanyl-L-glutamine [periplasm]. L-alanyl-L-glutamine diffusion extracellular to periplasm, no gene assigned.
- L-alanyl-L-glutamine [periplasm] + ATP [cytosol] + H2O [cytosol] → ADP [cytosol] + L-alanyl-L-glutamine [cytosol] + H+ [cytosol] + phosphate [cytosol]. L-alanyl-L-glutamine transport via ABC system, periplasmatic, no gene assigned.
- L-alanyl-L-glutamate [extracellular space] ⇌ L-alanyl-L-glutamate [periplasm]. L-alanyl-L-glutamate diffusion extracellular to periplasm, no gene assigned.
- L-alanyl-L-glutamate [periplasm] + ATP [cytosol] + H2O [cytosol] → ADP [cytosol] + L-alanyl-L-glutamate [cytosol] + H+ [cytosol] + phosphate [cytosol]. L-alanyl-L-glutamate transport via ABC system, periplasmatic, no gene assigned.
- L-alanylglycine [extracellular space] ⇌ L-alanylglycine [periplasm]. L-alanylglycine diffusion extracellular to periplasm, no gene assigned.
- L-alanylglycine [periplasm] + ATP [cytosol] + H2O [cytosol] → ADP [cytosol] + L-alanylglycine [cytosol] + H+ [cytosol] + phosphate [cytosol]. L-alanylglycine transport via ABC system, periplasmatic, no gene assigned.
- L-alanyl-L-histidine [extracellular space] ⇌ L-alanyl-L-histidine [periplasm]. L-alanyl-L-histidine diffusion extracellular to periplasm, no gene assigned.
- L-alanyl-L-histidine [periplasm] + ATP [cytosol] + H2O [cytosol] → ADP [cytosol] + L-alanyl-L-histidine [cytosol] + H+ [cytosol] + phosphate [cytosol]. L-alanyl-L-histidine transport via ABC system, periplasmatic, no gene assigned.
- L-alanyl-L-leucine [extracellular space] ⇌ L-alanyl-L-leucine [periplasm]. L-alanyl-L-leucine diffusion extracellular to periplasm, no gene assigned.
- L-alanyl-L-leucine [periplasm] + ATP [cytosol] + H2O [cytosol] → ADP [cytosol] + L-alanyl-L-leucine [cytosol] + H+ [cytosol] + phosphate [cytosol]. L-alanyl-L-leucine transport via ABC system, periplasmatic, no gene assigned.
- L-alanyl-L-threonine [extracellular space] ⇌ L-alanyl-L-threonine [periplasm]. L-alanyl-L-threonine diffusion extracellular to periplasm, no gene assigned.
- L-alanyl-L-threonine [periplasm] + ATP [cytosol] + H2O [cytosol] → ADP [cytosol] + L-alanyl-L-threonine [cytosol] + H+ [cytosol] + phosphate [cytosol]. L-alanyl-L-threonine transport via ABC system, periplasmatic, no gene assigned.
- D-alanine [extracellular space] ⇌ D-alanine [periplasm]. D-alanine diffusion extracellular to periplasm, no gene assigned.
- D-alanine [periplasm] + H+ [periplasm] ⇌ D-alanine [cytosol] + H+ [cytosol]. D-Alanine Transport via Proton Symport, periplasmatic, no gene assigned.
- L-alanine [extracellular space] ⇌ L-alanine [periplasm]. L-alanine diffusion extracellular to periplasm, no gene assigned.
- L-alanine [periplasm] ⇌ L-alanine [cytosol]. Transport of Alanine via Pat4, periplasmatic, no gene assigned.
- L-alanine [periplasm] + H+ [periplasm] → L-alanine [cytosol] + H+ [cytosol]. L-alanine transport in via proton symport, periplasmatic, no gene assigned.
- Allantoin [extracellular space] ⇌ Allantoin [periplasm]. Allantoin diffusion extracellular to periplasm, no gene assigned.
- Allantoin [periplasm] + H+ [periplasm] ⇌ Allantoin [cytosol] + H+ [cytosol]. Allatoin transport in via proton symport, periplasmatic, no gene assigned.
- 4-Hydroxyalprazolam Glucuronide [extracellular space] ⇌ 4-Hydroxyalprazolam Glucuronide [periplasm]. 4-Hydroxyalprazolam Glucuronide diffusion extracellular to periplasm, no gene assigned.
- 4-Hydroxyalprazolam Glucuronide [periplasm] + H+ [periplasm] → 4-Hydroxyalprazolam Glucuronide [cytosol] + H+ [cytosol]. Glucuronate transport in via proton symport 4-Hydroxyalprazolam Glucuronide, periplasmatic, no gene assigned.
- 4-Hydroxyalprazolam [cytosol] → 4-Hydroxyalprazolam [periplasm]. beta-glucuronidase reaction product export 4-Hydroxyalprazolam, periplasmatic, no gene assigned.
- 4-Hydroxyalprazolam [extracellular space] ⇌ 4-Hydroxyalprazolam [periplasm]. 4-Hydroxyalprazolam diffusion extracellular to periplasm, no gene assigned.
- Alpha-Hydroxyalprazolam Glucuronide [extracellular space] ⇌ Alpha-Hydroxyalprazolam Glucuronide [periplasm]. Alpha-Hydroxyalprazolam Glucuronide diffusion extracellular to periplasm, no gene assigned.
- Alpha-Hydroxyalprazolam Glucuronide [periplasm] + H+ [periplasm] → Alpha-Hydroxyalprazolam Glucuronide [cytosol] + H+ [cytosol]. Glucuronate transport in via proton symport Alpha-Hydroxyalprazolam Glucuronide, periplasmatic, no gene assigned.
- Alpha-Hydroxyalprazolam [cytosol] → Alpha-Hydroxyalprazolam [periplasm]. beta-glucuronidase reaction product export Alpha-Hydroxyalprazolam, periplasmatic, no gene assigned.
- Alpha-Hydroxyalprazolam [extracellular space] ⇌ Alpha-Hydroxyalprazolam [periplasm]. Alpha-Hydroxyalprazolam diffusion extracellular to periplasm, no gene assigned.
- Desmethylalfentanil Glucuronide (AM14 Glucuronide) [extracellular space] ⇌ Desmethylalfentanil Glucuronide (AM14 Glucuronide) [periplasm]. Desmethylalfentanil Glucuronide (AM14 Glucuronide) diffusion extracellular to periplasm, no gene assigned.
- Desmethylalfentanil Glucuronide (AM14 Glucuronide) [periplasm] + H+ [periplasm] → Desmethylalfentanil Glucuronide (AM14 Glucuronide) [cytosol] + H+ [cytosol]. Glucuronate transport in via proton symport Desmethylalfentanil Glucuronide (AM14 Glucuronide), periplasmatic, no gene assigned.
- Desmethylalfentanil (AM14) [cytosol] → Desmethylalfentanil (AM14) [periplasm]. beta-glucuronidase reaction product export Desmethylalfentanil (AM14), periplasmatic, no gene assigned.
- Desmethylalfentanil (AM14) [extracellular space] ⇌ Desmethylalfentanil (AM14) [periplasm]. Desmethylalfentanil (AM14) diffusion extracellular to periplasm, no gene assigned.
- AM1c (cyclosporine) [cytosol] → AM1c (cyclosporine) [periplasm]. beta-glucuronidase reaction product export AM1c (cyclosporine), periplasmatic, no gene assigned.
- AM1c (cyclosporine) [extracellular space] ⇌ AM1c (cyclosporine) [periplasm]. AM1c (cyclosporine) diffusion extracellular to periplasm, no gene assigned.
- AM1c-glucuronide (cyclosporine) [extracellular space] ⇌ AM1c-glucuronide (cyclosporine) [periplasm]. AM1c-glucuronide (cyclosporine) diffusion extracellular to periplasm, no gene assigned.
- AM1c-glucuronide (cyclosporine) [periplasm] + H+ [periplasm] → AM1c-glucuronide (cyclosporine) [cytosol] + H+ [cytosol]. Glucuronate transport in via proton symport AM1c-glucuronide (cyclosporine), periplasmatic, no gene assigned.
- N-(4-Hydroxyphenyl)Propanamide Glucuronide (AM5 Glucuronide) [extracellular space] ⇌ N-(4-Hydroxyphenyl)Propanamide Glucuronide (AM5 Glucuronide) [periplasm]. N-(4-Hydroxyphenyl)Propanamide Glucuronide (AM5 Glucuronide) diffusion extracellular to periplasm, no gene assigned.
- N-(4-Hydroxyphenyl)Propanamide Glucuronide (AM5 Glucuronide) [periplasm] + H+ [periplasm] → N-(4-Hydroxyphenyl)Propanamide Glucuronide (AM5 Glucuronide) [cytosol] + H+ [cytosol]. Glucuronate transport in via proton symport N-(4-Hydroxyphenyl)Propanamide Glucuronide (AM5 Glucuronide), periplasmatic, no gene assigned.
- N-(4-Hydroxyphenyl)Propanamide (AM5) [cytosol] → N-(4-Hydroxyphenyl)Propanamide (AM5) [periplasm]. beta-glucuronidase reaction product export N-(4-Hydroxyphenyl)Propanamide (AM5), periplasmatic, no gene assigned.
- N-(4-Hydroxyphenyl)Propanamide (AM5) [extracellular space] ⇌ N-(4-Hydroxyphenyl)Propanamide (AM5) [periplasm]. N-(4-Hydroxyphenyl)Propanamide (AM5) diffusion extracellular to periplasm, no gene assigned.
- Desmethylnoralfentanil Glucuronide (AM6 Glucuronide) [extracellular space] ⇌ Desmethylnoralfentanil Glucuronide (AM6 Glucuronide) [periplasm]. Desmethylnoralfentanil Glucuronide (AM6 Glucuronide) diffusion extracellular to periplasm, no gene assigned.
- Desmethylnoralfentanil Glucuronide (AM6 Glucuronide) [periplasm] + H+ [periplasm] → Desmethylnoralfentanil Glucuronide (AM6 Glucuronide) [cytosol] + H+ [cytosol]. Glucuronate transport in via proton symport Desmethylnoralfentanil Glucuronide (AM6 Glucuronide), periplasmatic, no gene assigned.
- Desmethylnoralfentanil (AM6) [cytosol] → Desmethylnoralfentanil (AM6) [periplasm]. beta-glucuronidase reaction product export Desmethylnoralfentanil (AM6), periplasmatic, no gene assigned.
- Desmethylnoralfentanil (AM6) [extracellular space] ⇌ Desmethylnoralfentanil (AM6) [periplasm]. Desmethylnoralfentanil (AM6) diffusion extracellular to periplasm, no gene assigned.
- Carboxylamiodarone Glucuronide (M19) [extracellular space] ⇌ Carboxylamiodarone Glucuronide (M19) [periplasm]. Carboxylamiodarone Glucuronide (M19) diffusion extracellular to periplasm, no gene assigned.
- Carboxylamiodarone Glucuronide (M19) [periplasm] + H+ [periplasm] → Carboxylamiodarone Glucuronide (M19) [cytosol] + H+ [cytosol]. Glucuronate transport in via proton symport Carboxylamiodarone Glucuronide (M19), periplasmatic, no gene assigned.
- Carboxylamiodarone (M12) [cytosol] → Carboxylamiodarone (M12) [periplasm]. beta-glucuronidase reaction product export Carboxylamiodarone (M12), periplasmatic, no gene assigned.
- Carboxylamiodarone (M12) [extracellular space] ⇌ Carboxylamiodarone (M12) [periplasm]. Carboxylamiodarone (M12) diffusion extracellular to periplasm, no gene assigned.
- Amiodarone Glucuronide (M16) [extracellular space] ⇌ Amiodarone Glucuronide (M16) [periplasm]. Amiodarone Glucuronide (M16) diffusion extracellular to periplasm, no gene assigned.
- Amiodarone Glucuronide (M16) [periplasm] + H+ [periplasm] → Amiodarone Glucuronide (M16) [cytosol] + H+ [cytosol]. Glucuronate transport in via proton symport Amiodarone Glucuronide (M16), periplasmatic, no gene assigned.
- Amiodarone [cytosol] → Amiodarone [periplasm]. beta-glucuronidase reaction product export Amiodarone, periplasmatic, no gene assigned.
- Amiodarone [extracellular space] ⇌ Amiodarone [periplasm]. Amiodarone diffusion extracellular to periplasm, no gene assigned.
- Amantadine M6 Glucuronide [extracellular space] ⇌ Amantadine M6 Glucuronide [periplasm]. Amantadine M6 Glucuronide diffusion extracellular to periplasm, no gene assigned.
- Amantadine M6 Glucuronide [periplasm] + H+ [periplasm] → Amantadine M6 Glucuronide [cytosol] + H+ [cytosol]. Glucuronate transport in via proton symport Amantadine M6 Glucuronide, periplasmatic, no gene assigned.
- Oxidation Product Of M3 M6 [cytosol] → Oxidation Product Of M3 M6 [periplasm]. beta-glucuronidase reaction product export Oxidation Product Of M3 M6, periplasmatic, no gene assigned.
- Oxidation Product Of M3 M6 [extracellular space] ⇌ Oxidation Product Of M3 M6 [periplasm]. Oxidation Product Of M3 M6 diffusion extracellular to periplasm, no gene assigned.
- 4-Aminobenzoylglycine Glucuronide [extracellular space] ⇌ 4-Aminobenzoylglycine Glucuronide [periplasm]. 4-Aminobenzoylglycine Glucuronide diffusion extracellular to periplasm, no gene assigned.
- 4-Aminobenzoylglycine Glucuronide [periplasm] + H+ [periplasm] → 4-Aminobenzoylglycine Glucuronide [cytosol] + H+ [cytosol]. Glucuronate transport in via proton symport 4-Aminobenzoylglycine Glucuronide, periplasmatic, no gene assigned.
- 4-Aminobenzoylglycine [cytosol] → 4-Aminobenzoylglycine [periplasm]. beta-glucuronidase reaction product export 4-Aminobenzoylglycine, periplasmatic, no gene assigned.
- 4-Aminobenzoylglycine [extracellular space] ⇌ 4-Aminobenzoylglycine [periplasm]. 4-Aminobenzoylglycine diffusion extracellular to periplasm, no gene assigned.
- 7-Amino Nitrozepam [extracellular space] ⇌ 7-Amino Nitrozepam [periplasm]. 7-Amino Nitrozepam diffusion extracellular to periplasm, no gene assigned.
- L-arabinose [extracellular space] ⇌ L-arabinose [periplasm]. L-arabinose diffusion extracellular to periplasm, no gene assigned.
- L-arabinose [periplasm] + ATP [cytosol] + H2O [cytosol] → ADP [cytosol] + L-arabinose [cytosol] + H+ [cytosol] + phosphate [cytosol]. L-arabinose transport via ABC system, periplasmatic (EC 3.6.3.17), no gene assigned.
- L-arabinose [periplasm] + H+ [periplasm] ⇌ L-arabinose [cytosol] + H+ [cytosol]. L-arabinose transport via proton symport, periplasmatic, no gene assigned.
- Arbutin [extracellular space] ⇌ Arbutin [periplasm]. Arbutin diffusion extracellular to periplasm, no gene assigned.
- Arbutin [periplasm] + Phosphoenolpyruvate [cytosol] → Arbutin 6-phosphate [cytosol] + Pyruvate [cytosol]. arbutin transport via PEP:Pyr PTS, periplasmatic, no gene assigned.
- L-arginine [extracellular space] ⇌ L-arginine [periplasm]. L-arginine diffusion extracellular to periplasm, no gene assigned.
- L-arginine [periplasm] + Ornithine [cytosol] ⇌ L-arginine [cytosol] + Ornithine [periplasm]. Y+Lat2 Utilized Transport, periplasmatic, no gene assigned.
- ATP [cytosol] + H2O [cytosol] + Ornithine [periplasm] → ADP [cytosol] + H+ [cytosol] + Ornithine [cytosol] + phosphate [cytosol]. ornithine transport via ABC system, periplasmatic (EC 3.6.3.21), no gene assigned.
- Ornithine [cytosol] + Putrescine [periplasm] ⇌ Ornithine [periplasm] + Putrescine [cytosol]. putrescine/ornithine antiporter, periplasmatic, no gene assigned.
- Ornithine [extracellular space] ⇌ Ornithine [periplasm]. Ornithine diffusion extracellular to periplasm, no gene assigned.
- Putrescine [cytosol] → Putrescine [periplasm]. putrescine excretion (cytosol to extracellular), periplasmatic, no gene assigned.
- ATP [cytosol] + H2O [cytosol] + Putrescine [periplasm] → ADP [cytosol] + H+ [cytosol] + phosphate [cytosol] + Putrescine [cytosol]. Putrescine-ABC transport, periplasmatic (EC 3.6.3.31), no gene assigned.
- H+ [periplasm] + Putrescine [periplasm] → H+ [cytosol] + Putrescine [cytosol]. putrescine transport in via proton symport, periplasmatic, no gene assigned.
- Putrescine [extracellular space] ⇌ Putrescine [periplasm]. Putrescine diffusion extracellular to periplasm, no gene assigned.
- L-asparagine [extracellular space] ⇌ L-asparagine [periplasm]. L-asparagine diffusion extracellular to periplasm, no gene assigned.
- L-asparagine [periplasm] + H+ [periplasm] ⇌ L-asparagine [cytosol] + H+ [cytosol]. L-asparagine reversible transport via proton symport, periplasmatic, no gene assigned.
- arsenite [extracellular space] ⇌ arsenite [periplasm]. arsenite diffusion extracellular to periplasm, no gene assigned.
- arsenite [periplasm] ⇌ arsenite [cytosol]. arsenite transport via diffusion, periplasmatic, no gene assigned.
- arsenate [extracellular space] ⇌ arsenate [periplasm]. arsenate diffusion extracellular to periplasm, no gene assigned.
- arsenate [periplasm] ⇌ arsenate [cytosol]. Arsenate transport via permease, periplasmatic, no gene assigned.
- L-aspartate [extracellular space] ⇌ L-aspartate [periplasm]. L-aspartate diffusion extracellular to periplasm, no gene assigned.
- L-aspartate [periplasm] + ATP [cytosol] + H2O [cytosol] → ADP [cytosol] + L-aspartate [cytosol] + H+ [cytosol] + phosphate [cytosol]. L-aspartate transport via ABC system, periplasmatic (EC 3.6.3.21), no gene assigned.
- L-aspartate [periplasm] + 2 H+ [periplasm] → L-aspartate [cytosol] + 2 H+ [cytosol]. Aspartate transport via proton symport (2 H) irreversible, periplasmatic, no gene assigned.
- L-aspartate [periplasm] + 3 H+ [periplasm] → L-aspartate [cytosol] + 3 H+ [cytosol]. L-asparate transport via proton symport (3 H), periplasmatic, no gene assigned.
- atorvastatin-acid [cytosol] → atorvastatin-acid [periplasm]. beta-glucuronidase reaction product export atorvastatin-acid, periplasmatic, no gene assigned.
- atorvastatin-acid [extracellular space] ⇌ atorvastatin-acid [periplasm]. atorvastatin-acid diffusion extracellular to periplasm, no gene assigned.
- atorvastatin-acyl-glucuronide / G2 [extracellular space] ⇌ atorvastatin-acyl-glucuronide / G2 [periplasm]. atorvastatin-acyl-glucuronide / G2 diffusion extracellular to periplasm, no gene assigned.
- atorvastatin-acyl-glucuronide / G2 [periplasm] + H+ [periplasm] → atorvastatin-acyl-glucuronide / G2 [cytosol] + H+ [cytosol]. Glucuronate transport in via proton symport atorvastatin-acyl-glucuronide / G2, periplasmatic, no gene assigned.
- atorvastatin-ether-glucuronide -G1 [extracellular space] ⇌ atorvastatin-ether-glucuronide -G1 [periplasm]. atorvastatin-ether-glucuronide -G1 diffusion extracellular to periplasm, no gene assigned.
- atorvastatin-ether-glucuronide -G1 [periplasm] + H+ [periplasm] → atorvastatin-ether-glucuronide -G1 [cytosol] + H+ [cytosol]. Glucuronate transport in via proton symport atorvastatin-ether-glucuronide -G1, periplasmatic, no gene assigned.
- atorvastatin-lactone-ether-glucuronide / G3 [extracellular space] ⇌ atorvastatin-lactone-ether-glucuronide / G3 [periplasm]. atorvastatin-lactone-ether-glucuronide / G3 diffusion extracellular to periplasm, no gene assigned.
- atorvastatin-lactone-ether-glucuronide / G3 [periplasm] + H+ [periplasm] → atorvastatin-lactone-ether-glucuronide / G3 [cytosol] + H+ [cytosol]. Glucuronate transport in via proton symport atorvastatin-lactone-ether-glucuronide / G3, periplasmatic, no gene assigned.
- atorvastatin-lactone [cytosol] → atorvastatin-lactone [periplasm]. beta-glucuronidase reaction product export atorvastatin-lactone, periplasmatic, no gene assigned.
- atorvastatin-lactone [extracellular space] ⇌ atorvastatin-lactone [periplasm]. atorvastatin-lactone diffusion extracellular to periplasm, no gene assigned.
- Bis-(P-Hydroxy-Phenyl)-Pyridyl-2-Methane Glucuronide [extracellular space] ⇌ Bis-(P-Hydroxy-Phenyl)-Pyridyl-2-Methane Glucuronide [periplasm]. Bis-(P-Hydroxy-Phenyl)-Pyridyl-2-Methane Glucuronide diffusion extracellular to periplasm, no gene assigned.
- Bis-(P-Hydroxy-Phenyl)-Pyridyl-2-Methane Glucuronide [periplasm] + H+ [periplasm] → Bis-(P-Hydroxy-Phenyl)-Pyridyl-2-Methane Glucuronide [cytosol] + H+ [cytosol]. Glucuronate transport in via proton symport Bis-(P-Hydroxy-Phenyl)-Pyridyl-2-Methane Glucuronide, periplasmatic, no gene assigned.
- (Bis-(P-Hydroxyphenyl)-Pyridyl-2-Methane [cytosol] → (Bis-(P-Hydroxyphenyl)-Pyridyl-2-Methane [periplasm]. beta-glucuronidase reaction product export (Bis-(P-Hydroxyphenyl)-Pyridyl-2-Methane, periplasmatic, no gene assigned.
- (Bis-(P-Hydroxyphenyl)-Pyridyl-2-Methane [extracellular space] ⇌ (Bis-(P-Hydroxyphenyl)-Pyridyl-2-Methane [periplasm]. (Bis-(P-Hydroxyphenyl)-Pyridyl-2-Methane diffusion extracellular to periplasm, no gene assigned.
- BILR 355 [cytosol] → BILR 355 [periplasm]. beta-glucuronidase reaction product export BILR 355, periplasmatic, no gene assigned.
- BILR 355 [extracellular space] ⇌ BILR 355 [periplasm]. BILR 355 diffusion extracellular to periplasm, no gene assigned.
- BILR M10 [extracellular space] ⇌ BILR M10 [periplasm]. BILR M10 diffusion extracellular to periplasm, no gene assigned.
- BILR M10 [periplasm] + H+ [periplasm] → BILR M10 [cytosol] + H+ [cytosol]. Glucuronate transport in via proton symport BILR M10, periplasmatic, no gene assigned.
- BILR M12 [extracellular space] ⇌ BILR M12 [periplasm]. BILR M12 diffusion extracellular to periplasm, no gene assigned.
- BILR M12 [periplasm] + H+ [periplasm] → BILR M12 [cytosol] + H+ [cytosol]. Glucuronate transport in via proton symport BILR M12, periplasmatic, no gene assigned.
- BILR M14 [cytosol] → BILR M14 [periplasm]. beta-glucuronidase reaction product export BILR M14, periplasmatic, no gene assigned.
- BILR M14 [extracellular space] ⇌ BILR M14 [periplasm]. BILR M14 diffusion extracellular to periplasm, no gene assigned.
- BILR M15 [extracellular space] ⇌ BILR M15 [periplasm]. BILR M15 diffusion extracellular to periplasm, no gene assigned.
- BILR M15 [periplasm] + H+ [periplasm] → BILR M15 [cytosol] + H+ [cytosol]. Glucuronate transport in via proton symport BILR M15, periplasmatic, no gene assigned.
- BILR M16 [extracellular space] ⇌ BILR M16 [periplasm]. BILR M16 diffusion extracellular to periplasm, no gene assigned.
- BILR M16 [periplasm] + H+ [periplasm] → BILR M16 [cytosol] + H+ [cytosol]. Glucuronate transport in via proton symport BILR M16, periplasmatic, no gene assigned.
- BILR M7 [cytosol] → BILR M7 [periplasm]. beta-glucuronidase reaction product export BILR M7, periplasmatic, no gene assigned.
- BILR M7 [extracellular space] ⇌ BILR M7 [periplasm]. BILR M7 diffusion extracellular to periplasm, no gene assigned.
- Bosentan Glucuronide [extracellular space] ⇌ Bosentan Glucuronide [periplasm]. Bosentan Glucuronide diffusion extracellular to periplasm, no gene assigned.
- Bosentan Glucuronide [periplasm] + H+ [periplasm] → Bosentan Glucuronide [cytosol] + H+ [cytosol]. Glucuronate transport in via proton symport Bosentan Glucuronide, periplasmatic, no gene assigned.
- Bosentan [cytosol] → Bosentan [periplasm]. beta-glucuronidase reaction product export Bosentan, periplasmatic, no gene assigned.
- Bosentan [extracellular space] ⇌ Bosentan [periplasm]. Bosentan diffusion extracellular to periplasm, no gene assigned.
- Biotin [extracellular space] ⇌ Biotin [periplasm]. Biotin diffusion extracellular to periplasm, no gene assigned.
- Biotin [periplasm] ⇌ Biotin [cytosol]. Biotin uptake via permease (reversible), periplasmatic, no gene assigned.
- butanesulfonate [extracellular space] ⇌ butanesulfonate [periplasm]. butanesulfonate diffusion extracellular to periplasm, no gene assigned.
- ATP [cytosol] + butanesulfonate [periplasm] + H2O [cytosol] → ADP [cytosol] + butanesulfonate [cytosol] + H+ [cytosol] + phosphate [cytosol]. butanesulfonate transport via ABC system, periplasmatic, no gene assigned.
- Benzamide [periplasm] + H+ [periplasm] ⇌ Benzamide [cytosol] + H+ [cytosol]. Benzamide transport via proton symport, periplasm, no gene assigned.
- Benzoic Acid Glucuronide [extracellular space] ⇌ Benzoic Acid Glucuronide [periplasm]. Benzoic Acid Glucuronide diffusion extracellular to periplasm, no gene assigned.
- Benzoic Acid Glucuronide [periplasm] + H+ [periplasm] → Benzoic Acid Glucuronide [cytosol] + H+ [cytosol]. Glucuronate transport in via proton symport Benzoic Acid Glucuronide, periplasmatic, no gene assigned.
- benzoate [cytosol] → benzoate [periplasm]. beta-glucuronidase reaction product export Benzoate, periplasmatic, no gene assigned.
- benzoate [extracellular space] ⇌ benzoate [periplasm]. benzoate diffusion extracellular to periplasm, no gene assigned.
- chenodeoxycholate [extracellular space] ⇌ chenodeoxycholate [periplasm]. chenodeoxycholate diffusion extracellular to periplasm, no gene assigned.
- chenodeoxycholate [periplasm] + H+ [periplasm] ⇌ chenodeoxycholate [cytosol] + H+ [cytosol]. Bile acid transport, chenodeoxycholate, periplasmatic, no gene assigned.
- calcium(2+) [extracellular space] ⇌ calcium(2+) [periplasm]. calcium(2+) diffusion extracellular to periplasm (EC 3.6.3.8), no gene assigned.
- calcium(2+) [periplasm] + H+ [cytosol] → calcium(2+) [cytosol] + H+ [periplasm]. Calcium transport via proton antiport, irreversible, periplasmatic, no gene assigned.
- S-carboxy ibuprofen glucuronide [extracellular space] ⇌ S-carboxy ibuprofen glucuronide [periplasm]. S-carboxy ibuprofen glucuronide diffusion extracellular to periplasm, no gene assigned.
- S-carboxy ibuprofen glucuronide [periplasm] + H+ [periplasm] → S-carboxy ibuprofen glucuronide [cytosol] + H+ [cytosol]. Glucuronate transport in via proton symport (in),S-carboxy ibuprofen glucuronide, periplasmatic, no gene assigned.
- S-carboxy ibuprofen [cytosol] → S-carboxy ibuprofen [periplasm]. beta-glucuronidase reaction product export,S-carboxy ibuprofen, periplasmatic, no gene assigned.
- S-carboxy ibuprofen [extracellular space] ⇌ S-carboxy ibuprofen [periplasm]. S-carboxy ibuprofen diffusion extracellular to periplasm, no gene assigned.
- Cob(I)alamin [extracellular space] ⇌ Cob(I)alamin [periplasm]. Cob(I)alamin diffusion extracellular to periplasm, no gene assigned.
- ATP [cytosol] + Cob(I)alamin [periplasm] + H2O [cytosol] → ADP [cytosol] + Cob(I)alamin [cytosol] + H+ [cytosol] + phosphate [cytosol]. Cob(1)alamin transport via ABC system, periplasmatic (EC 3.6.3.33), no gene assigned.
- Cob(I)alamin [cytosol] → Cob(I)alamin [periplasm]. Cobalamin secretion, periplasmatic, no gene assigned.
- Cob(II)alamin [extracellular space] ⇌ Cob(II)alamin [periplasm]. Cob(II)alamin diffusion extracellular to periplasm, no gene assigned.
- ATP [cytosol] + Cob(II)alamin [periplasm] + H2O [cytosol] → ADP [cytosol] + Cob(II)alamin [cytosol] + H+ [cytosol] + phosphate [cytosol]. Cob(II)alamin transport via ABC system, periplasmatic, no gene assigned.
- Carbamazepine Glucuronide [extracellular space] ⇌ Carbamazepine Glucuronide [periplasm]. Carbamazepine Glucuronide diffusion extracellular to periplasm, no gene assigned.
- Carbamazepine Glucuronide [periplasm] + H+ [periplasm] → Carbamazepine Glucuronide [cytosol] + H+ [cytosol]. Glucuronate transport in via proton symport Carbamazepine Glucuronide, periplasmatic, no gene assigned.
- Carbamazepine [cytosol] → Carbamazepine [periplasm]. beta-glucuronidase reaction product export Carbamazepine, periplasmatic, no gene assigned.
- Carbamazepine [extracellular space] ⇌ Carbamazepine [periplasm]. Carbamazepine diffusion extracellular to periplasm, no gene assigned.
- ATP [cytosol] + Cadmium [cytosol] + H2O [cytosol] → ADP [cytosol] + Cadmium [periplasm] + H+ [cytosol] + phosphate [cytosol]. cadmium transport out via ABC system, periplasmatic, no gene assigned.
- Cadmium [extracellular space] ⇌ Cadmium [periplasm]. Cadmium diffusion extracellular to periplasm, no gene assigned.
- CD6168 Glucuronide [extracellular space] ⇌ CD6168 Glucuronide [periplasm]. CD6168 Glucuronide diffusion extracellular to periplasm, no gene assigned.
- CD6168 Glucuronide [periplasm] + H+ [periplasm] → CD6168 Glucuronide [cytosol] + H+ [cytosol]. Glucuronate transport in via proton symport CD6168 Glucuronide, periplasmatic, no gene assigned.
- CD6168 [cytosol] → CD6168 [periplasm]. beta-glucuronidase reaction product export CD6168, periplasmatic, no gene assigned.
- CD6168 [extracellular space] ⇌ CD6168 [periplasm]. CD6168 diffusion extracellular to periplasm, no gene assigned.
- L-cysteinylglycine [extracellular space] ⇌ L-cysteinylglycine [periplasm]. L-cysteinylglycine diffusion extracellular to periplasm, no gene assigned.
- ATP [cytosol] + L-cysteinylglycine [periplasm] + H2O [cytosol] → ADP [cytosol] + L-cysteinylglycine [cytosol] + H+ [cytosol] + phosphate [cytosol]. L-cysteinylglycine transport via ABC system, periplasmatic, no gene assigned.
- Chloramphenicol 3-Glucuronide [extracellular space] ⇌ Chloramphenicol 3-Glucuronide [periplasm]. Chloramphenicol 3-Glucuronide diffusion extracellular to periplasm, no gene assigned.
- Chloramphenicol 3-Glucuronide [periplasm] + H+ [periplasm] → Chloramphenicol 3-Glucuronide [cytosol] + H+ [cytosol]. Glucuronate transport in via proton symport Chloramphenicol 3-Glucuronide, periplasmatic, no gene assigned.
- Chloramphenicol [cytosol] → Chloramphenicol [periplasm]. beta-glucuronidase reaction product export Chloramphenicol, periplasmatic, no gene assigned.
- Chloramphenicol [extracellular space] ⇌ Chloramphenicol [periplasm]. Chloramphenicol diffusion extracellular to periplasm, no gene assigned.
- Cholate [extracellular space] ⇌ Cholate [periplasm]. Cholate diffusion extracellular to periplasm, no gene assigned.
- Cholate [periplasm] + H+ [periplasm] ⇌ Cholate [cytosol] + H+ [cytosol]. Bile acid transport, cholate, periplasmatic, no gene assigned.
- Choline [extracellular space] ⇌ Choline [periplasm]. Choline diffusion extracellular to periplasm, no gene assigned.
- Choline [periplasm] + H+ [periplasm] ⇌ Choline [cytosol] + H+ [cytosol]. choline transport via proton symport, reversible, periplasmatic, no gene assigned.
- Citrate [extracellular space] ⇌ Citrate [periplasm]. Citrate diffusion extracellular to periplasm, no gene assigned.
- Citrate [periplasm] + Succinate [cytosol] ⇌ Citrate [cytosol] + Succinate [periplasm]. Citrate transport via succinate antiport, periplasmatic, no gene assigned.
- 2 H+ [periplasm] + Succinate [periplasm] → 2 H+ [cytosol] + Succinate [cytosol]. succinate transport via proton symport (2 H), periplasmatic, no gene assigned.
- Succinate [cytosol] ⇌ Succinate [periplasm]. Succinate transport via diffusion, periplasmatic, no gene assigned.
- 3 H+ [periplasm] + Succinate [periplasm] → 3 H+ [cytosol] + Succinate [cytosol]. Succintate transport via proton symport (3 H), periplasmatic, no gene assigned.
- Succinate [extracellular space] ⇌ Succinate [periplasm]. Succinate diffusion extracellular to periplasm, no gene assigned.
- Carboxycelecoxib Glucuronide [extracellular space] ⇌ Carboxycelecoxib Glucuronide [periplasm]. Carboxycelecoxib Glucuronide diffusion extracellular to periplasm, no gene assigned.
- Carboxycelecoxib Glucuronide [periplasm] + H+ [periplasm] → Carboxycelecoxib Glucuronide [cytosol] + H+ [cytosol]. Glucuronate transport in via proton symport Carboxycelecoxib Glucuronide, periplasmatic, no gene assigned.
- Carboxycelecoxib [cytosol] → Carboxycelecoxib [periplasm]. beta-glucuronidase reaction product export Carboxycelecoxib, periplasmatic, no gene assigned.
- Carboxycelecoxib [extracellular space] ⇌ Carboxycelecoxib [periplasm]. Carboxycelecoxib diffusion extracellular to periplasm, no gene assigned.
- Celecoxib Glucuronide [extracellular space] ⇌ Celecoxib Glucuronide [periplasm]. Celecoxib Glucuronide diffusion extracellular to periplasm, no gene assigned.
- Celecoxib Glucuronide [periplasm] + H+ [periplasm] → Celecoxib Glucuronide [cytosol] + H+ [cytosol]. Glucuronate transport in via proton symport Celecoxib Glucuronide, periplasmatic, no gene assigned.
- Celecoxib [cytosol] → Celecoxib [periplasm]. beta-glucuronidase reaction product export Celecoxib, periplasmatic, no gene assigned.
- Celecoxib [extracellular space] ⇌ Celecoxib [periplasm]. Celecoxib diffusion extracellular to periplasm, no gene assigned.
- Clopidogrel Carboxylic Acid [cytosol] → Clopidogrel Carboxylic Acid [periplasm]. beta-glucuronidase reaction product export Clopidogrel Carboxylic Acid, periplasmatic, no gene assigned.
- Clopidogrel Carboxylic Acid [extracellular space] ⇌ Clopidogrel Carboxylic Acid [periplasm]. Clopidogrel Carboxylic Acid diffusion extracellular to periplasm, no gene assigned.
- Clopidogrel Acyl-Beta-D-Glucuronide [extracellular space] ⇌ Clopidogrel Acyl-Beta-D-Glucuronide [periplasm]. Clopidogrel Acyl-Beta-D-Glucuronide diffusion extracellular to periplasm, no gene assigned.
- Clopidogrel Acyl-Beta-D-Glucuronide [periplasm] + H+ [periplasm] → Clopidogrel Acyl-Beta-D-Glucuronide [cytosol] + H+ [cytosol]. Glucuronate transport in via proton symport Clopidogrel Acyl-Beta-D-Glucuronide, periplasmatic, no gene assigned.
- Chloride [extracellular space] ⇌ Chloride [periplasm]. Chloride diffusion extracellular to periplasm, no gene assigned.
- Chloride [periplasm] ⇌ Chloride [cytosol]. Major Facilitator(MFS) TCDB:2.A.1.14.6, periplasmatic, no gene assigned.
- CO2 [extracellular space] ⇌ CO2 [periplasm]. carbon dioxide diffusion extracellular to periplasm, no gene assigned.
- CO2 [periplasm] ⇌ CO2 [cytosol]. CO2 Transporter via Diffusion, periplasmatic, no gene assigned.
- Co2+ [extracellular space] ⇌ Co2+ [periplasm]. Co2+ diffusion extracellular to periplasm, no gene assigned.
- Co2+ [cytosol] ⇌ Co2+ [periplasm]. cobalt transport in/out via permease (no H+), periplasmatic, no gene assigned.
- L-Carnitine [extracellular space] ⇌ L-Carnitine [periplasm]. L-Carnitine diffusion extracellular to periplasm, no gene assigned.
- L-Carnitine [periplasm] + gamma-butyrobetaine [cytosol] ⇌ L-Carnitine [cytosol] + gamma-butyrobetaine [periplasm]. Carnitine/butyrobetaine antiporter, periplasmatic, no gene assigned.
- gamma-butyrobetaine [extracellular space] ⇌ gamma-butyrobetaine [periplasm]. gamma-butyrobetaine diffusion extracellular to periplasm, no gene assigned.
- cerivastatin-M1 [cytosol] → cerivastatin-M1 [periplasm]. beta-glucuronidase reaction product export cerivastatin-M1, periplasmatic, no gene assigned.
- cerivastatin-M1 [extracellular space] ⇌ cerivastatin-M1 [periplasm]. cerivastatin-M1 diffusion extracellular to periplasm, no gene assigned.
- cerivastatin-M23 [cytosol] → cerivastatin-M23 [periplasm]. beta-glucuronidase reaction product export cerivastatin-M23, periplasmatic, no gene assigned.
- cerivastatin-M23 [extracellular space] ⇌ cerivastatin-M23 [periplasm]. cerivastatin-M23 diffusion extracellular to periplasm, no gene assigned.
- cytosine [extracellular space] ⇌ cytosine [periplasm]. cytosine diffusion extracellular to periplasm, no gene assigned.
- cytosine [periplasm] + H+ [periplasm] → cytosine [cytosol] + H+ [cytosol]. cytosine transport in via proton symport, periplasmatic, no gene assigned.
- crotonobetaine [extracellular space] ⇌ crotonobetaine [periplasm]. crotonobetaine diffusion extracellular to periplasm, no gene assigned.
- crotonobetaine [cytosol] → crotonobetaine [periplasm]. Crotonobetaine transport, periplasmatic, no gene assigned.
- Cu2+ [extracellular space] ⇌ Cu2+ [periplasm]. Cu2+ diffusion extracellular to periplasm, no gene assigned.
- ATP [cytosol] + Cu2+ [periplasm] + H2O [cytosol] → ADP [cytosol] + Cu2+ [cytosol] + H+ [cytosol] + phosphate [cytosol]. Copper transport via ABC system, periplasmatic, no gene assigned.
- ATP [cytosol] + Cu2+ [cytosol] + H2O [cytosol] → ADP [cytosol] + Cu2+ [periplasm] + H+ [cytosol] + phosphate [cytosol]. Copper export via ATPase, periplasmatic, no gene assigned.
- cerivastatin-M1-glucuronide [extracellular space] ⇌ cerivastatin-M1-glucuronide [periplasm]. cerivastatin-M1-glucuronide diffusion extracellular to periplasm, no gene assigned.